One subsystem of Path2Models BMID000000142484, a genome-scale metabolic model of Chlamydia trachomatis D/SotonD5: 5 reactions and 7 genes.
The model assigns no subsystems; reactions are grouped by the KEGG pathway of their KEGG reaction, so a group may be only a fragment of its pathway. Arrows are two-way because the pipeline did not curate directions.

reaction | equation | compartment | EC | gene rule | PMID
Succinate:ubiquinone oxidoreductase | succinate(2-) + Ubiquinone ⇌ Ubiquinol + fumarate(2-) | intracellular | 1.3.5.1 | SOTOND5_00625 or SOTOND5_00626 or SOTOND5_00627 | -
butanal:NADP+ oxidoreductase (CoA-acylating) | H(+) + butanoyl-CoA + NADPH ⇌ butanal + CoA + NADP(+) | intracellular | 1.2.1.10, 1.2.1.57 | - | -
R03545 | H(+) + butanal + NADPH ⇌ butan-1-ol + NADP(+) | intracellular | 1.1.1.- | - | -
Acetyl-CoA:formate C-acetyltransferase | CoA + pyruvate ⇌ acetyl-CoA(4-) + formate | intracellular | 1.97.1.4, 2.3.1.54 | SOTOND5_00254 or SOTOND5_00255 or SOTOND5_00256 or SOTOND5_00591 | -
pyruvate:ferredoxin 2-oxidoreductase (CoA-acetylating) | H(+) + CO(2) + reduced ferredoxin + acetyl-CoA(4-) ⇌ CoA + oxidized ferredoxin + pyruvate | intracellular | 1.2.7.-, 1.2.7.1 | SOTOND5_00254 or SOTOND5_00255 or SOTOND5_00256 or SOTOND5_00591 | -

Subsystem: Butanoate metabolism